A KEGG organism pathway
Organism: Porphyrobacter sp. YT40 (Prokaryotes > Bacteria > Alphaproteobacteria > Porphyrobacter)
Projected from a reference pathway through KEGG orthologs, so not all of it need apply to this organism.

Genes
  E2E27_08735: serine acetyltransferase [K00640; EC 2.3.1.30]

This pathway is Exopolysaccharide biosynthesis - Porphyrobacter sp. YT40.
KEGG pathway pot00543
Class: Metabolism > Glycan biosynthesis and metabolism

Extracellular polysaccharides or exopolysaccharides (EPS) are diverse macromolecules synthesized by microorganisms and secreted into the surrounding environment. Major parts of biofilms for bacterial communities are formed by exopolysaccharides, such as colonic acid, alginate, Psl polysaccharide, poly-N-acetyl-glucosamine and vibrio polysaccharide. Other examples of EPSs include amylovoran and stewartan in plant-pathogenic bacteria, as well as industrially used xanthan.
